AGORA2 Campylobacter jejuni subsp jejuni LMG 9872: Pyrimidine catabolism
Organism: Campylobacter jejuni subsp jejuni LMG 9872
9 reactions and 6 genes.

reaction | equation | compartment | EC | gene rule | PMID
2DOHMC5DPT: ATP:2-deoxy-5-hydroxymethylcytidine-5-diphosphate phosphotransferase | 2-Deoxy-5-hydroxymethylcytidine-5-diphosphate + ATP ⇌ 2-Deoxy-5-hydroxymethylcytidine-5-triphosphate + ADP | cytosol | - | WP_002854376.1 | -
CYTD: Cytidine Deaminase | Cytidine + H2O + H+ → Ammonium + Uridine | cytosol | 3.5.4.5 | CJE89_RS04685 | -
DCYTD: Deoxycytidine Deaminase | Deoxycytidine + H2O + H+ → Deoxyuridine + Ammonium | cytosol | 3.5.4.5 | CJE89_RS04685 | -
DHPM1: Dihydropyrimidinase (5, 6-Dihydrouracil) | 5,6-dihydrouracil + H2O → N-carbamoyl-beta-alaninate + H+ | cytosol | 3.5.2.2 | CJE89_RS02180 | -
DUTPDP: DUTP Diphosphatase | dUTP + H2O → dUMP + H+ + Diphosphate | cytosol | 3.6.1.-, 3.6.1.23, 3.6.1.9 | CJE89_RS03110 | -
NTD1: 5-Nucleotidase (dUMP) | dUMP + H2O → Deoxyuridine + phosphate | cytosol | 3.1.3.5, 3.1.3.89 | CJE89_RS02170 | -
r0236: 5, 6-Dihydrouracil:NAD+ Oxidoreductase | 5,6-dihydrouracil + NAD+ → H+ + NADH + uracil | cytosol | 1.3.1.1 | WP_002860956.1 | -
r0330: 5, 6-Dihydrothymine:NAD+ Oxidoreductase | H+ + NADH + Thymine → 5,6-dihydrothymine + NAD+ | cytosol | 1.3.1.1 | WP_002860956.1 | -
DHPM2: Dihydropyrimidinase (Dihydrothymine) | 5,6-dihydrothymine + H2O → 3-Ureidoisobutyrate + H+ | cytosol | 3.5.2.2 | CJE89_RS02180 | -

Genes: WP_002854376.1, CJE89_RS04685, CJE89_RS02180, CJE89_RS03110, CJE89_RS02170, WP_002860956.1